Glycerophospholipid metabolism in an organism or community that the file does not name
Subsystem of bg11-EX_photon_e:95.61-wt_39Context_Model (extrevaro/e-merlin), a genome-scale metabolic model of an organism or community that the file does not name. It holds 25 reactions and 7 genes.
The model file names no subsystems; reactions are grouped by the subsystem or pathway that their identifiers have in BiGG, VMH, KEGG or MetaCyc, so a group may be only a fragment of its pathway.

1. Glycerol 3 phosphate dehydrogenase  NAD, EC 1.1.1.8, 1.1.1.94
   H+ + NADH + Dihydroxyacetone phosphate ⇌ NAD+ + Glycerol 3-phosphate  (cytosol)
   Genes: SGL_RS04330

2. Glycerol-3-phosphate acyltransferase (C16:0), EC 2.3.1.15
   Palmitoyl-ACP (n-C16:0ACP) + Glycerol 3-phosphate → Acyl carrier protein + 1-hexadecanoyl-sn-glycerol 3-phosphate  (cytosol)
   Genes: SGL_RS04070 or SGL_RS09225

3. 1-hexadecanoyl-sn-glycerol 3-phosphate O-acyltransferase (n-C16:0), EC 2.3.1.51
   Palmitoyl-ACP (n-C16:0ACP) + 1-hexadecanoyl-sn-glycerol 3-phosphate → Acyl carrier protein + 1,2-dihexadecanoyl-sn-glycerol 3-phosphate  (cytosol)
   Genes: SGL_RS12400

4. CDP-diacylglycerol synthetase (n-C16:0), EC 2.7.7.41
   H+ + 1,2-dihexadecanoyl-sn-glycerol 3-phosphate + CTP C9H12N3O14P3 → Diphosphate + CDP-1,2-dihexadecanoylglycerol  (cytosol)
   Genes: SGL_RS07110

5. Phosphatidylglycerol synthase (n-C16:0), EC 2.7.8.5
   CDP-1,2-dihexadecanoylglycerol + Glycerol 3-phosphate → H+ + CMP C9H12N3O8P + Phosphatidylglycerophosphate (dihexadecanoyl, n-C16:0)  (cytosol)
   Genes: SGL_RS11680

6. Phosphatidylglycerol phosphate phosphatase (n-C16:0), EC 3.1.3.27
   H2O + Phosphatidylglycerophosphate (dihexadecanoyl, n-C16:0) → Phosphate + Phosphatidylglycerol (dihexadecanoyl, n-C16:0)  (cytosol)

7. Phosphatidate phosphatase (n-C16:0), EC 3.1.3.4
   H2O + 1,2-dihexadecanoyl-sn-glycerol 3-phosphate → Phosphate + 1,2-Diacyl-sn-glycerol (dihexadecanoyl, n-C16:0)  (cytosol)
   Genes: SGL_RS14980

8. Glycerol-3-phosphate acyltransferase (C16:1), EC 2.3.1.15
   Cis-hexadec-9-enoyl-[acyl-carrier protein] (n-C16:1) + Glycerol 3-phosphate → Acyl carrier protein + 1-hexadec-9-enoyl-sn-glycerol 3-phosphate  (cytosol)
   Genes: SGL_RS04070 or SGL_RS09225

9. 1-hexadec-7-enoyl-sn-glycerol 3-phosphate O-acyltransferase (n-C16:1), EC 2.3.1.51
   Cis-hexadec-9-enoyl-[acyl-carrier protein] (n-C16:1) + 1-hexadec-9-enoyl-sn-glycerol 3-phosphate → Acyl carrier protein + 1,2-dihexadec-9-enoyl-sn-glycerol 3-phosphate  (cytosol)
   Genes: SGL_RS12400

10. CDP-diacylglycerol synthetase (n-C16:1), EC 2.7.7.41
   H+ + 1,2-dihexadec-9-enoyl-sn-glycerol 3-phosphate + CTP C9H12N3O14P3 → Diphosphate + CDP-1,2-dihexadec-9-enoylglycerol  (cytosol)
   Genes: SGL_RS07110

11. Phosphatidylglycerol synthase (n-C16:1), EC 2.7.8.5
   CDP-1,2-dihexadec-9-enoylglycerol + Glycerol 3-phosphate → H+ + CMP C9H12N3O8P + Phosphatidylglycerophosphate (dihexadec-9-enoyl, n-C16:1)  (cytosol)
   Genes: SGL_RS11680

12. Phosphatidylglycerol phosphate phosphatase (n-C16:1), EC 3.1.3.27
   H2O + Phosphatidylglycerophosphate (dihexadec-9-enoyl, n-C16:1) → Phosphate + Phosphatidylglycerol (dihexadec-9-enoyl, n-C16:1)  (cytosol)

13. Phosphatidate phosphatase (n-C16:1)
   H2O + 1,2-dihexadec-9-enoyl-sn-glycerol 3-phosphate → Phosphate + 1,2-Diacyl-sn-glycerol (dihexadec-9-enoyl, n-C16:1)  (cytosol)
   Genes: SGL_RS14980

14. Glycerol-3-phosphate acyltransferase (C18:0), EC 2.3.1.15
   Octadecanoyl-ACP (n-C18:0ACP) + Glycerol 3-phosphate → Acyl carrier protein + 1-octadecanoyl-sn-glycerol 3-phosphate  (cytosol)
   Genes: SGL_RS04070 or SGL_RS09225

15. 1-octadecanoyl-sn-glycerol 3-phosphate O-acyltransferase (n-C18:0), EC 2.3.1.51
   1-octadecanoyl-sn-glycerol 3-phosphate + Octadecanoyl-ACP (n-C18:0ACP) → Acyl carrier protein + 1,2-dioctadecanoyl-sn-glycerol 3-phosphate  (cytosol)
   Genes: SGL_RS12400

16. CDP-diacylglycerol synthetase (n-C18:0), EC 2.7.7.41
   H+ + 1,2-dioctadecanoyl-sn-glycerol 3-phosphate + CTP C9H12N3O14P3 → Diphosphate + CDP-1,2-dioctadecanoylglycerol  (cytosol)
   Genes: SGL_RS07110

17. Phosphatidylglycerol synthase (n-C18:0), EC 2.7.8.5
   CDP-1,2-dioctadecanoylglycerol + Glycerol 3-phosphate → H+ + CMP C9H12N3O8P + Phosphatidylglycerophosphate (dioctadecanoyl, n-C18:0)  (cytosol)
   Genes: SGL_RS11680

18. Phosphatidylglycerol phosphate phosphatase (n-C18:0), EC 3.1.3.27
   H2O + Phosphatidylglycerophosphate (dioctadecanoyl, n-C18:0) → Phosphate + Phosphatidylglycerol (dioctadecanoyl, n-C18:0)  (cytosol)

19. Phosphatidate phosphatase (n-C18:0)
   H2O + 1,2-dioctadecanoyl-sn-glycerol 3-phosphate → Phosphate + 1,2-Diacyl-sn-glycerol (dioctadecanoyl, n-C18:0)  (cytosol)
   Genes: SGL_RS14980

20. Glycerol-3-phosphate acyltransferase (C18:1), EC 2.3.1.15
   Cis-octadec-11-enoyl-[acyl-carrier protein] (n-C18:1) + Glycerol 3-phosphate → Acyl carrier protein + 1-octadec-11-enoyl-sn-glycerol 3-phosphate  (cytosol)
   Genes: SGL_RS04070 or SGL_RS09225

21. 1-octadec-7-enoyl-sn-glycerol 3-phosphate O-acyltransferase (n-C18:1), EC 2.3.1.51
   1-octadec-11-enoyl-sn-glycerol 3-phosphate + Cis-octadec-11-enoyl-[acyl-carrier protein] (n-C18:1) → Acyl carrier protein + 1,2-dioctadec-11-enoyl-sn-glycerol 3-phosphate  (cytosol)
   Genes: SGL_RS12400

22. CDP-diacylglycerol synthetase (n-C18:1), EC 2.7.7.41
   H+ + 1,2-dioctadec-11-enoyl-sn-glycerol 3-phosphate + CTP C9H12N3O14P3 → Diphosphate + CDP-1,2-dioctadec-11-enoylglycerol  (cytosol)
   Genes: SGL_RS07110

23. Phosphatidylglycerol synthase (n-C18:1), EC 2.7.8.5
   CDP-1,2-dioctadec-11-enoylglycerol + Glycerol 3-phosphate → H+ + CMP C9H12N3O8P + Phosphatidylglycerophosphate (dioctadec-11-enoyl, n-C18:1)  (cytosol)
   Genes: SGL_RS11680

24. Phosphatidylglycerol phosphate phosphatase (n-C18:1), EC 3.1.3.27
   H2O + Phosphatidylglycerophosphate (dioctadec-11-enoyl, n-C18:1) → Phosphate + Phosphatidylglycerol (dioctadec-11-enoyl, n-C18:1)  (cytosol)

25. Phosphatidate phosphatase (n-C18:1)
   H2O + 1,2-dioctadec-11-enoyl-sn-glycerol 3-phosphate → Phosphate + 1,2-Diacyl-sn-glycerol (dioctadec-11-enoyl, n-C18:1)  (cytosol)
   Genes: SGL_RS14980